Methane metabolism in Bifidobacteriaceae bacterium NR002
Subsystem of 2676754.3 (emmamglass/bacterialvaginosis_interactions), a genome-scale metabolic model of Bifidobacteriaceae bacterium NR002. It holds 3 reactions and 3 genes.
The model file names no subsystems; reactions are grouped by the subsystem or pathway that their identifiers have in BiGG, VMH, KEGG or MetaCyc, so a group may be only a fragment of its pathway.
Identifiers like emt:CPZ25_004365 are KEGG genes, often of other species, which seem to stand in for this genome's matching genes.

- H4MPT + L-Serine <-> 5,10-Methylenetetrahydromethanopterin + H2O + Glycine in the cytosol. 5,10-methylenetetrahydromethanopterin:glycine hydroxymethyltransferase (EC 2.1.2.-, 2.1.2.1), encoded by emt:CPZ25_004365.
- Reducedferredoxin + CO2 + 3 H+ <-> CO + Oxidizedferredoxin + H2O in the cytosol. carbon-monoxide,water:ferredoxin oxidoreductase (EC 1.2.7.4), encoded by cthm:CFE_0172.
- Glycerone-phosphate + Glyceraldehyde3-phosphate <-> D-fructose-1,6-bisphosphate in the cytosol. Fructose-Bisphosphate Aldolase, Putative (EC 4.1.2.13), encoded by gva:HMPREF0424_0114.

Genes: emt:CPZ25_004365, cthm:CFE_0172, gva:HMPREF0424_0114